One subsystem of Path2Models BMID000000142120, a genome-scale metabolic model of Mycoplasma pneumoniae M129-B7: 6 reactions and 3 genes.
The model assigns no subsystems; reactions are grouped by the KEGG pathway of their KEGG reaction, so a group may be only a fragment of its pathway. Arrows are two-way because the pipeline did not curate directions.

- H2O + 10-formyltetrahydrofolate(2-) ⇌ H(+) + formate + (6S)-5,6,7,8-tetrahydrofolate in the intracellular. 10-Formyltetrahydrofolate amidohydrolase (EC 3.5.1.10), no gene assigned.
- (6R)-5,10-methylenetetrahydrofolate + H2O + glycine ⇌ L-serine + (6S)-5,6,7,8-tetrahydrofolate in the intracellular. 5,10-Methylenetetrahydrofolate:glycine hydroxymethyltransferase (EC 2.1.2.1), encoded by MetaCyc_GJ6Z_622_MONOMER.
- glycine + (6S)-5,6,7,8-tetrahydrofolate + NAD(+) ⇌ NADH(2-) + CO(2) + NH4(+) + (6R)-5,10-methylenetetrahydrofolate in the intracellular. glycine synthase (EC 1.4.4.2, 1.8.1.4, 2.1.2.10), encoded by MetaCyc_GJ6Z_412_MONOMER.
- H(+) + NADH(2-) + oxaloacetate ⇌ NAD(+) + (S)-malate in the intracellular. (S)-malate:NAD+ oxidoreductase (EC 1.1.1.299, 1.1.1.37, 1.1.1.38), encoded by MetaCyc_GJ6Z_720_MONOMER.
- H2O + cis-aconitate(3-) ⇌ citrate in the intracellular. citrate hydro-lyase (cis-aconitate-forming) (EC 4.2.1.3, 4.2.1.4), no gene assigned.
- H2O + acetyl-CoA(4-) + oxaloacetate ⇌ H(+) + CoA + citrate in the intracellular. acetyl-CoA:oxaloacetate C-acetyltransferase (thioester-hydrolysing) (EC 2.3.3.1, 2.3.3.3, 4.1.3.7), no gene assigned.

Genes: MetaCyc_GJ6Z_622_MONOMER, MetaCyc_GJ6Z_412_MONOMER, MetaCyc_GJ6Z_720_MONOMER

Subsystem: Glyoxylate and dicarboxylate metabolism